Cardiolipin Biosynthesis CL(i-12:0/17:0/20:0/i-20:0) (SMP0302707)

Organism: Mus musculus
Category: Metabolite Pathway / Metabolic

Description
Cardiolipin (CL) is an important component of the inner mitochondrial membrane where it constitutes about 20% of the total lipid composition. It is essential for the optimal function of numerous enzymes that are involved in mitochondrial energy metabolism (Wikipedia). Cardiolipin biosynthesis occurs mainly in the mitochondria, but there also exists an alternative synthesis route for CDP-diacylglycerol that takes place in the endoplasmic reticulum. This second route may supplement this pathway. All membrane-localized enzymes are coloured dark green in the image. First, dihydroxyacetone phosphate (or glycerone phosphate) from glycolysis is used by the cytosolic enzyme glycerol-3-phosphate dehydrogenase [NAD(+)] to synthesize sn-glycerol 3-phosphate. Second, the mitochondrial outer membrane enzyme glycerol-3-phosphate acyltransferase esterifies an acyl-group to the sn-1 position of sn-glycerol 3-phosphate to form 1-acyl-sn-glycerol 3-phosphate (lysophosphatidic acid or LPA). Third, the enzyme 1-acyl-sn-glycerol-3-phosphate acyltransferase converts LPA into phosphatidic acid (PA or 1,2-diacyl-sn-glycerol 3-phosphate) by esterifying an acyl-group to the sn-2 position of the glycerol backbone. PA is then transferred to the inner mitochondrial membrane to continue cardiolipin synthesis. Fourth, magnesium-dependent phosphatidate cytidylyltransferase catalyzes the conversion of PA into CDP-diacylglycerol. Fifth, CDP-diacylglycerol--glycerol-3-phosphate 3-phosphatidyltransferase synthesizes phosphatidylglycerophosphate (PGP). Sixth, phosphatidylglycerophosphatase and protein-tyrosine phosphatase dephosphorylates PGP to form phosphatidylglycerol (PG). Last, cardiolipin synthase catalyzes the synthesis of cardiolipin by transferring a phosphatidyl group from a second CDP-diacylglycerol to PG. It requires a divalent metal cation cofactor.

References
PMID 3027100, PMID 3755721, PMID 3015943, PMID 1721057, PMID 16682971, PMID 16141072